Cardiolipin Biosynthesis CL(22:6(4Z,7Z,10Z,13Z,16Z,19Z)/18:2(9Z,12Z)/18:4(6Z,9Z,12Z,15Z)/18:0) (SMP0325724)

Organism: Mus musculus
Category: Metabolite Pathway / Metabolic

Summary:
Cardiolipin (CL) is an important component of the inner mitochondrial membrane where it constitutes about 20% of the total lipid composition. It is essential for the optimal function of numerous enzymes that are involved in mitochondrial energy metabolism (Wikipedia). Cardiolipin biosynthesis occurs mainly in the mitochondria, but there also exists an alternative synthesis route for CDP-diacylglycerol that takes place in the endoplasmic reticulum. This second route may supplement this pathway. All membrane-localized enzymes are coloured dark green in the image. First, dihydroxyacetone phosphate (or glycerone phosphate) from glycolysis is used by the cytosolic enzyme glycerol-3-phosphate dehydrogenase [NAD(+)] to synthesize sn-glycerol 3-phosphate. Second, the mitochondrial outer membrane enzyme glycerol-3-phosphate acyltransferase esterifies an acyl-group to the sn-1 position of sn-glycerol 3-phosphate to form 1-acyl-sn-glycerol 3-phosphate (lysophosphatidic acid or LPA). Third, the enzyme 1-acyl-sn-glycerol-3-phosphate acyltransferase converts LPA into phosphatidic acid (PA or 1,2-diacyl-sn-glycerol 3-phosphate) by esterifying an acyl-group to the sn-2 position of the glycerol backbone. PA is then transferred to the inner mitochondrial membrane to continue cardiolipin synthesis. Fourth, magnesium-dependent phosphatidate cytidylyltransferase catalyzes the conversion of PA into CDP-diacylglycerol. Fifth, CDP-diacylglycerol--glycerol-3-phosphate 3-phosphatidyltransferase synthesizes phosphatidylglycerophosphate (PGP). Sixth, phosphatidylglycerophosphatase and protein-tyrosine phosphatase dephosphorylates PGP to form phosphatidylglycerol (PG). Last, cardiolipin synthase catalyzes the synthesis of cardiolipin by transferring a phosphatidyl group from a second CDP-diacylglycerol to PG. It requires a divalent metal cation cofactor.

Proteins:
Glycerol-3-phosphate dehydrogenase [NAD(+)], cytoplasmic (Gpd1, P13707); Glycerol-3-phosphate dehydrogenase [NAD(+)], cytoplasmic (Gpd1, Q5DTS5); 1-Acyl-sn-glycerol-3-phosphate acyltransferase epsilon (Agpat5, Q9D1E8); 1-acyl-sn-glycerol-3-phosphate acyltransferase epsilon (Agpat5, Q8CGN6); Phosphatidate cytidylyltransferase 2 (Cds2, Q99L43); Phosphatidate cytidylyltransferase 2 (Cds2, Q6NSU1); CDP-diacylglycerol--glycerol-3-phosphate 3-phosphatidyltransferase, mitochondrial (Pgs1, Q8BHF7); CDP-diacylglycerol--glycerol-3-phosphate 3-phosphatidyltransferase, mitochondrial (Pgs1, Q8R4R7); Phosphatidylglycerophosphatase and protein-tyrosine phosphatase 1 (Ptpmt1, Q66GT5); Phosphatidylglycerophosphatase and protein-tyrosine phosphatase 1 (Ptpmt1, Q9D622); Glycerol-3-phosphate acyltransferase; Cardiolipin synthase

Genes in the diagram:
Gpam, Crls1

Metabolites:
CDP-DG(22:6(4Z,7Z,10Z,13Z,16Z,19Z)/18:2(9Z,12Z)); Coenzyme A; Cytidine monophosphate; Cytidine triphosphate; Dihydroxyacetone phosphate; Docosahexaenoyl-CoA; Glycerol 3-phosphate; Hydrogen Ion; Linoleoyl-CoA; LysoPA(22:6(4Z,7Z,10Z,13Z,16Z,19Z)/0:0); NAD; NADH; PA(22:6(4Z,7Z,10Z,13Z,16Z,19Z)/18:2(9Z,12Z)); PG(16:0/16:0); PGP(22:6(4Z,7Z,10Z,13Z,16Z,19Z)/18:2(9Z,12Z)); Phosphate; Pyrophosphate; Water

Reactions among these elements:
1. Dihydroxyacetone phosphate + NADH => Glycerol 3-phosphate + NAD; catalysed by Glycerol-3-phosphate dehydrogenase [NAD(+)], cytoplasmic (Gpd1)
2. Docosahexaenoyl-CoA + Glycerol 3-phosphate => Coenzyme A + LysoPA(22:6(4Z,7Z,10Z,13Z,16Z,19Z)/0:0); catalysed by Glycerol-3-phosphate acyltransferase (Gpam)
3. LysoPA(22:6(4Z,7Z,10Z,13Z,16Z,19Z)/0:0) + Linoleoyl-CoA => PA(22:6(4Z,7Z,10Z,13Z,16Z,19Z)/18:2(9Z,12Z)) + Coenzyme A; catalysed by 1-Acyl-sn-glycerol-3-phosphate acyltransferase epsilon (Agpat5)
4. Cytidine triphosphate + PA(22:6(4Z,7Z,10Z,13Z,16Z,19Z)/18:2(9Z,12Z)) => Pyrophosphate + CDP-DG(22:6(4Z,7Z,10Z,13Z,16Z,19Z)/18:2(9Z,12Z)); catalysed by Phosphatidate cytidylyltransferase 2 (Cds2)
5. CDP-DG(22:6(4Z,7Z,10Z,13Z,16Z,19Z)/18:2(9Z,12Z)) + Glycerol 3-phosphate => PGP(22:6(4Z,7Z,10Z,13Z,16Z,19Z)/18:2(9Z,12Z)) + Cytidine monophosphate; catalysed by CDP-diacylglycerol--glycerol-3-phosphate 3-phosphatidyltransferase, mitochondrial (Pgs1)

References:
PMID 3027100, PMID 3755721, PMID 3015943, PMID 1721057, PMID 16682971, PMID 16141072